# De Novo Triacylglycerol Biosynthesis TG(i-21:0/a-25:0/19:0) (SMP0041209, PW042113)

Organism: Homo sapiens
Category: Metabolic

## Summary
A triglyceride (TG, triacylglycerol, TAG, or triacylglyceride) is an ester derived from glycerol and three fatty acids. Triglycerides are the main constituents of body fat in humans and other animals, as well as vegetable fat. They are also present in the blood to enable the bidirectional transference of adipose fat and blood glucose from the liver, and are a major component of human skin oils. (Wikipedia) De novo biosynthesis of triglycerides is also known as the phosphatidic acid pathway, and it is mainly associated with the liver and adipose tissue. All membrane-localized enzymes are coloured dark green in the image. First, dihydroxyacetone phosphate (or glycerone phosphate) from glycolysis is used by the cytosolic enzyme glycerol-3-phosphate dehydrogenase [NAD(+)] to synthesize sn-glycerol 3-phosphate. Second, the mitochondrial outer membrane enzyme glycerol-3-phosphate acyltransferase esterifies an acyl-group to the sn-1 position of sn-glycerol 3-phosphate to form 1-acyl-sn-glycerol 3-phosphate (lysophosphatidic acid or LPA). The next three steps are localized to the endoplasmic reticulum membrane. The enzyme 1-acyl-sn-glycerol-3-phosphate acyltransferase converts LPA into phosphatidic acid (1,2-diacyl-sn-glycerol 3-phosphate) by esterifying an acyl-group to the sn-2 position of the glycerol backbone. Next, magnesium-dependent phosphatidate phosphatase catalyzes the conversion of phosphatidic acid into diacylglycerol. Last, the enzyme diacylglycerol O-acyltransferase synthesizes triacylglycerol from diacylglycerol and a fatty acyl-CoA.

## Reactions and transport
1. NADH + Dihydroxyacetone phosphate + Hydrogen Ion => NAD + Glycerol 3-phosphate; catalyst: Glycerol-3-phosphate dehydrogenase [NAD(+)], cytoplasmic (GPD1)
2. Isoheneicosanoyl-CoA + Glycerol 3-phosphate => Coenzyme A + LPA(i-21:0/0:0); catalyst: Glycerol-3-phosphate acyltransferase 1, mitochondrial (GPAM)
3. LPA(i-21:0/0:0) + Anteisopentacosanoyl-CoA => Coenzyme A + PA(i-21:0/a-25:0); catalyst: 1-acyl-sn-glycerol-3-phosphate acyltransferase alpha (AGPAT1)
4. Water + PA(i-21:0/a-25:0) => DG(i-21:0/a-25:0/0:0) + Phosphate; catalyst: Phosphatidate phosphatase LPIN1 (LPIN1)
5. DG(i-21:0/a-25:0/0:0) + Nonadecanoyl-CoA => Coenzyme A + TG(i-21:0/a-25:0/19:0); catalyst: Diacylglycerol O-acyltransferase 1 (DGAT1)

## Linked pathways
Glycolysis via Dihydroxyacetone phosphate

## Proteins
Glycerol-3-phosphate acyltransferase 1, mitochondrial (GPAM, Q9HCL2); Glycerol-3-phosphate dehydrogenase [NAD(+)], cytoplasmic (GPD1, P21695); 1-acyl-sn-glycerol-3-phosphate acyltransferase alpha (AGPAT1, Q99943); Diacylglycerol O-acyltransferase 1 (DGAT1, O75907); Phosphatidate phosphatase LPIN1 (LPIN1, Q14693)

## Metabolites
Anteisopentacosanoyl-CoA; Coenzyme A; DG(i-21:0/a-25:0/0:0); Dihydroxyacetone phosphate; Glycerol 3-phosphate; Hydrogen Ion; Isoheneicosanoyl-CoA; LPA(i-21:0/0:0); NAD; NADH; Nonadecanoyl-CoA; PA(i-21:0/a-25:0); Phosphate; TG(i-21:0/a-25:0/19:0); Water

## References
PMID 18238778, PMID 21873652, PMID 16214399, PMID 8944226, PMID 24549054, PMID 7772607, PMID 14702039, PMID 17974005